AGORA2 Staphylococcus aureus M0692: genome-scale metabolic model of Staphylococcus aureus M0692 (version 2.01)
AGORA2 reconstructs the metabolism of human-associated microbes: drafts from KBase/ModelSEED refined with the DEMETER pipeline (Heinken et al. 2023, PMID 36658342).

The model has 1405 reactions, 1169 metabolites and 832 genes. Metabolites by compartment: cytosol 1003, extracellular space 166.

Subsystems (reactions, genes):
- Transport, extracellular: 190, 150
- Exchange/demand reaction: 183, 114
- Glycerophospholipid metabolism: 160, 22
- Fatty acid synthesis: 124, 11
- Cell wall biosynthesis: 74, 32
- Nucleotide interconversion: 67, 31
- Valine, leucine, and isoleucine metabolism: 33, 26
- Glycolysis/gluconeogenesis: 33, 33
- Ubiquinone and other terpenoid-quinone biosynthesis: 24, 12
- Arginine and proline metabolism: 24, 25
- Folate metabolism: 24, 18
- Pyrimidine synthesis: 23, 14
- Pyruvate metabolism: 22, 26
- Glycine, serine, alanine, and threonine metabolism: 22, 23
- Citric acid cycle: 21, 21
- Pentose phosphate pathway: 20, 19
- Methionine and cysteine metabolism: 19, 20
- Peptide metabolism: 18, 3
- Histidine metabolism: 17, 16
- Vitamin B2 metabolism: 14, 13
- Aminosugar metabolism: 13, 16
- Reactions with no subsystem: 13, 19
- Thiamine metabolism: 12, 9
- Vitamin B12 metabolism: 11, 3
- CoA synthesis: 11, 10
- Purine synthesis: 11, 12
- Phenylalanine metabolism: 11, 11
- Purine catabolism: 10, 10
- Heme synthesis: 10, 10
- Pyrimidine catabolism: 10, 4
- NAD metabolism: 10, 8
- Galactose metabolism: 9, 7
- Tryptophan metabolism: 9, 14
- Fatty acid oxidation: 9, 8
- Lysine metabolism: 8, 8
- Alanine and aspartate metabolism: 8, 8
- Terpenoid backbone biosynthesis: 8, 5
- Drug metabolism: 7, 5
- Glutamate metabolism: 7, 8
- Glyoxylate and dicarboxylate metabolism: 7, 9
- Glutathione metabolism: 6, 4
- Urea cycle: 6, 7
- Cholesterol metabolism: 6, 5
- Fructose and mannose metabolism: 6, 6
- Propanoate metabolism: 5, 7
- Butanoate metabolism: 5, 5
- Squalene and cholesterol synthesis: 5, 5
- Starch and sucrose metabolism: 5, 3
- Unassigned: 5, 4
- Beta-alanine metabolism: 4, 3
- Nucleotide salvage pathway: 4, 4
- Biotin metabolism: 4, 5
- Pentose and glucuronate interconversions: 3, 3
- Naphthalene degradation: 3, 1
- Inositol phosphate metabolism: 3, 1
- Tyrosine metabolism: 3, 4
- ROS detoxification: 3, 8
- Polycyclic aromatic hydrocarbon degradation: 2, 1
- Vitamin B6 metabolism: 2, 3
- Aminobenzoate degradation: 2, 2
- Methane metabolism: 2, 2
- Oxidative phosphorylation: 2, 5
- tRNA Charging: 2, 2
- Nitrogen metabolism: 2, 1
- Sulfur metabolism: 2, 4
- Benzoate degradation: 1, 1
- Tetrahydrobiopterin metabolism: 1, 1
- Miscellaneous: 1, 0
- Selenoamino acid metabolism: 1, 1
- Biosynthesis of siderophore group nonribosomal peptides: 1, 1
- Lipoate metabolism: 1, 2
- Others: 1, 1